Organism: Saccharomyces cerevisiae
Category: Metabolite Pathway / Metabolic

Steps
1. Hydrogen Ion + Glycerone phosphate + NADPH => NADP + Glycerol 3-phosphate
2. (2E)-Hexadecenoyl-CoA + Glycerol 3-phosphate => Coenzyme A + 1-palmitoylglycerol 3-phosphate; catalyst: Glycerol-3-phosphate O-acyltransferase (GPT2, SCT1)
3. Palmityl-CoA + 1-palmitoylglycerol 3-phosphate => Coenzyme A + PA(10:0/10:0); catalyst: oleoyl-CoA: lysophosphatidate acyltransferase (LOA1, ALE1, TGL4, SLC1, TGL5)
4. Transport: PA(10:0/10:0) [Mitochondrial Outer Membrane] => PA(10:0/10:0) [Inner Membrane]; transporter: Ups1/Mdm35p heterodimer (UPS1, MDM35)
5. Transport: PA(10:0/10:0) [Endoplasmic Reticulum] => PA(10:0/10:0) [Mitochondrial Outer Membrane]; transporter: ERMES COMPLEX (MMM1, MDM12, MDM10, MDM34)
6. Cytidine triphosphate + Hydrogen Ion + PA(10:0/10:0) => CDP-DG(10:0/10:0) + Pyrophosphate; catalyst: Phosphatidate cytidylyltransferase (CDS1, TAM41); EC 2.7.7.41
7. CDP-DG(10:0/10:0) + Glycerol 3-phosphate => Cytidine monophosphate + PGP(10:0/10:0) + Hydrogen Ion; catalyst: CDP-diacylglycerol--glycerol-3-phosphate 3-phosphatidyltransferase (PGS1); EC 2.7.8.5
8. PGP(10:0/10:0) + Water => PG(10:0/10:0) + Phosphate; catalyst: Phosphatidylglycerophosphatase GEP4, mitochondrial (GEP4); EC 3.1.3.27
9. PG(10:0/10:0) + CDP-DG(15:1(9Z)/27:1(9Z)) => Cytidine monophosphate + Hydrogen Ion + CL(10:0/10:0/15:1(9Z)/27:1(9Z)); catalyst: Cardiolipin synthase (CMP-forming) (CRD1); EC 2.7.8.41
10. CL(10:0/10:0/15:1(9Z)/27:1(9Z)) => CL(10:0/10:0/15:1(9Z)/27:1(9Z)) (the change is not specified)
11. CL(10:0/10:0/15:1(9Z)/27:1(9Z)) => 1-MLCL(0:0/16:0/16:0/16:0); catalyst: lipase Cldp1 (CENPK1137D_3078)
12. 1-MLCL(0:0/16:0/16:0/16:0) => 2-MLCL(16:0/16:0/16:0/0:0)
13. 2-MLCL(16:0/16:0/16:0/0:0) => 2-MLCL(16:0/16:0/16:0/0:0) (the change is not specified)
14. 2-MLCL(16:0/16:0/16:0/0:0) => CL(10:0/10:0/15:1(9Z)/27:1(9Z)); catalyst: transacylase Taz1p (CENPK1137D_1833)

Proteins
Glycerol-3-phosphate O-acyltransferase 2 (GPT2, P36148); Glycerol-3-phosphate O-acyltransferase 1 (SCT1, P32784); acyl-CoA:lyso-phospholipid acyltransferase (ALE1, Q08548); Probable 1-acyl-sn-glycerol-3-phosphate acyltransferase (SLC1, P33333); Lipase 4 (TGL4, P36165); Lysophosphatidic acid:oleoyl-CoA acyltransferase 1 (LOA1, Q06508); Lipase 5 (TGL5, Q12043); CDP-diacylglycerol--glycerol-3-phosphate 3-phosphatidyltransferase (PGS1, P25578); Phosphatidate cytidylyltransferase, mitochondrial (TAM41, P53230); Phosphatidylglycerophosphatase GEP4, mitochondrial (GEP4, P38812); Protein UPS1, mitochondrial (UPS1, Q05776); Mitochondrial distribution and morphology protein 34 (MDM34, P53083); Phosphatidate cytidylyltransferase (CDS1, P38221); Mitochondrial distribution and morphology protein 35 (MDM35, O60200); Maintenance of mitochondrial morphology protein 1 (MMM1, P41800); Mitochondrial distribution and morphology protein 10 (MDM10, P18409); Mitochondrial distribution and morphology protein 12 (MDM12, Q92328); Cardiolipin synthase (CMP-forming) (CRD1, Q07560); lipase Cldp1 (CENPK1137D_3078, N1P9W4); transacylase Taz1p (CENPK1137D_1833, N1NWI7)

Metabolites
(2E)-Hexadecenoyl-CoA; 1-MLCL(0:0/16:0/16:0/16:0); 1-palmitoylglycerol 3-phosphate; 2-MLCL(16:0/16:0/16:0/0:0); CDP-DG(10:0/10:0); CDP-DG(15:1(9Z)/27:1(9Z)); CL(10:0/10:0/15:1(9Z)/27:1(9Z)); Coenzyme A; Cytidine monophosphate; Cytidine triphosphate; Glycerol 3-phosphate; Glycerone phosphate; Hydrogen Ion; NADP; NADPH; PA(10:0/10:0); PG(10:0/10:0); PGP(10:0/10:0); Palmityl-CoA; Phosphate; Pyrophosphate; Water

Summary
The biosynthesis of cardiolipin (CL) begins in the endoplasmic reticulum. Glycerone phosphate interacts with an NADPH resulting in the release of NADP and glycerol 3-phosphate. Glycerol 3-phosphate reacts with glycerol-3-phosphate O-acyltransferase resulting in the release of 1-acyl-sn-glycerol 3-phosphate (lysophosphatidic acid or LysoPA). The resulting compound reacts with an acyl-CoA via lysophosphatidate acyltransferase, resulting in the release of a phosphatidic acid (PA or 1,2-diacyl-sn-glycerol 3-phosphate). Phosphatidic acid is transported to the mitochondrial outer membrane. Once in, it gets transported into the mitochondrial inner membrane. The phosphatidic acid reacts with cytidine triphosphate through a phosphatidate cytidyltransferase resulting in the release of a CDP-diacylglycerol (CDP-DG). The resulting compound reacts with a glycerol 3-phosphate through a CDP-diacylglycerol-glycerol-3-phosphate 3-phosphatidyltransferase resulting in the release of cytidine monophosphate and phosphatidylglycerophosphate (PGP). PGP reacts with phosphatidylglycerophosphatase GEP4 resulting in the release of phosphatidylglycerol (PG). PG reacts with a CDP-DG through a cardiolipin synthase resulting in the release of CL and cytidine monophosphate. Cardiolipin remodelling begins with the removal of an acyl chain to form 1-monolysocardiolipin (1-MLCL) via the lipase Cld1p. This is followed by the enzyme Taz1p transferring an acyl chain from a phospholipid (e.g. phosphatidylcholine) to reform cardiolipin.

References
PMID 8196651, PMID 7961476, PMID 15210723, PMID 7476212, PMID 8789261, PMID 9169874, PMID 11544256, PMID 8196765, PMID 24374639, PMID 7608137, PMID 1332308, PMID 8972579, PMID 8203164

Pathway: Cardiolipin Biosynthesis CL(10:0/10:0/15:1(9Z)/27:1(9Z)) (SMP0002750, PW003548)